# Metabolic pathways - Mesorhizobium sp. J8 (part 2 of 9)
KEGG pathway mesj01100
Organism: Mesorhizobium sp. J8 (Prokaryotes > Bacteria > Alphaproteobacteria > Mesorhizobium)
Genes are placed on KEGG's reference pathway by orthology. The organism may not use every step.

## Cobalamin biosynthesis, aerobic, uroporphyrinogen III => precorrin 2 => cobyrinate a,c-diamide (module M00925, complete in this genome)
(10) Hydrogenobyrinate <=> Hydrogenobyrinate a,c diamide. Hydrogenobyrinate + 2 L-Glutamine + 2 ATP + 2 H2O <=> Hydrogenobyrinate a,c diamide + 2 Orthophosphate + 2 L-Glutamate + 2 ADP (R05224, EC 6.3.5.9). Catalysed by cobyrinic acid a,c-diamide synthase: MJ8_41500.
(11) Hydrogenobyrinate a,c diamide <=> Cob(II)yrinate a,c diamide. Hydrogenobyrinate a,c diamide + Cobalt ion + ATP + H2O <=> Cob(II)yrinate a,c diamide + Orthophosphate + ADP + H+ (R05227, EC 6.6.1.2). Catalysed by cobaltochelatase CobN: MJ8_41400; cobaltochelatase CobS: MJ8_57550; cobaltochelatase CobT: MJ8_57540.

## Histidine biosynthesis, PRPP => histidine (module M00026, complete in this genome)
(1) 5-Phospho-alpha-D-ribose 1-diphosphate <=> 1-(5-Phospho-D-ribosyl)-ATP. 1-(5-Phospho-D-ribosyl)-ATP + Diphosphate <=> ATP + 5-Phospho-alpha-D-ribose 1-diphosphate (R01071, EC 2.4.2.17). Catalysed by ATP phosphoribosyltransferase: MJ8_12580; ATP phosphoribosyltransferase regulatory subunit: MJ8_12570.
(2) 1-(5-Phospho-D-ribosyl)-ATP <=> Phosphoribosyl-AMP. 1-(5-Phospho-D-ribosyl)-ATP + H2O <=> Phosphoribosyl-AMP + Diphosphate (R04035, EC 3.6.1.31). Catalysed by phosphoribosyl-ATP pyrophosphohydrolase: MJ8_02400.
(3) Phosphoribosyl-AMP <=> 5-(5-Phospho-D-ribosylaminoformimino)-1-(5-phosphoribosyl)-imidazole-4-carboxamide. Phosphoribosyl-AMP + H2O <=> 5-(5-Phospho-D-ribosylaminoformimino)-1-(5-phosphoribosyl)-imidazole-4-carboxamide (R04037, EC 3.5.4.19). Catalysed by phosphoribosyl-AMP cyclohydrolase: MJ8_38380.
(4) 5-(5-Phospho-D-ribosylaminoformimino)-1-(5-phosphoribosyl)-imidazole-4-carboxamide <=> N-(5'-Phospho-D-1'-ribulosylformimino)-5-amino-1-(5''-phospho-D-ribosyl)-4-imidazolecarboxamide (R04640, EC 5.3.1.16). Catalysed by phosphoribosylformimino-5-aminoimidazole carboxamide ribotide isomerase: MJ8_02430.
(5) N-(5'-Phospho-D-1'-ribulosylformimino)-5-amino-1-(5''-phospho-D-ribosyl)-4-imidazolecarboxamide <=> D-erythro-1-(Imidazol-4-yl)glycerol 3-phosphate. N-(5'-Phospho-D-1'-ribulosylformimino)-5-amino-1-(5''-phospho-D-ribosyl)-4-imidazolecarboxamide + L-Glutamine <=> D-erythro-1-(Imidazol-4-yl)glycerol 3-phosphate + 1-(5'-Phosphoribosyl)-5-amino-4-imidazolecarboxamide + L-Glutamate (R04558, EC 4.3.2.10). Catalysed by imidazole glycerol-phosphate synthase subunit HisF: MJ8_02410; imidazole glycerol-phosphate synthase subunit HisH: MJ8_02450.
(6) D-erythro-1-(Imidazol-4-yl)glycerol 3-phosphate <=> 3-(Imidazol-4-yl)-2-oxopropyl phosphate. D-erythro-1-(Imidazol-4-yl)glycerol 3-phosphate <=> 3-(Imidazol-4-yl)-2-oxopropyl phosphate + H2O (R03457, EC 4.2.1.19). Catalysed by imidazoleglycerol-phosphate dehydratase: MJ8_02470.
(7) 3-(Imidazol-4-yl)-2-oxopropyl phosphate <=> L-Histidinol phosphate. L-Histidinol phosphate + 2-Oxoglutarate <=> 3-(Imidazol-4-yl)-2-oxopropyl phosphate + L-Glutamate (R03243, EC 2.6.1.9). Catalysed by histidinol-phosphate aminotransferase: MJ8_13390, MJ8_21210, MJ8_39140, MJ8_57360.
(8) L-Histidinol phosphate <=> L-Histidinol. L-Histidinol phosphate + H2O <=> L-Histidinol + Orthophosphate (R03013, EC 3.1.3.15). Catalysed by histidinol-phosphatase: MJ8_53350.
(9) L-Histidinol <=> L-Histidinal. L-Histidinol + NAD+ <=> L-Histidinal + NADH + H+ (R03012, EC 1.1.1.23). Catalysed by histidinol dehydrogenase: MJ8_11100, MJ8_28410.
(10) L-Histidinal <=> L-Histidine. L-Histidinal + H2O + NAD+ <=> L-Histidine + NADH + H+ (R01163, EC 1.1.1.23). Catalysed by histidinol dehydrogenase: MJ8_11100, MJ8_28410.

## Lysine biosynthesis, succinyl-DAP pathway, aspartate => lysine (module M00016, complete in this genome)
(1) L-Aspartate <=> 4-Phospho-L-aspartate. ATP + L-Aspartate <=> ADP + 4-Phospho-L-aspartate (R00480, EC 2.7.2.4). Catalysed by aspartate kinase: MJ8_56540.
(2) 4-Phospho-L-aspartate <=> L-Aspartate 4-semialdehyde. L-Aspartate 4-semialdehyde + Orthophosphate + NADP+ <=> 4-Phospho-L-aspartate + NADPH + H+ (R02291, EC 1.2.1.11). Catalysed by aspartate-semialdehyde dehydrogenase: MJ8_63190.
(3) L-Aspartate 4-semialdehyde <=> (2S,4S)-4-Hydroxy-2,3,4,5-tetrahydrodipicolinate. L-Aspartate 4-semialdehyde + Pyruvate <=> (2S,4S)-4-Hydroxy-2,3,4,5-tetrahydrodipicolinate + H2O (R10147, EC 4.3.3.7). Catalysed by 4-hydroxy-tetrahydrodipicolinate synthase: MJ8_14610, MJ8_21290, MJ8_39240.
(4) (2S,4S)-4-Hydroxy-2,3,4,5-tetrahydrodipicolinate <=> 2,3,4,5-Tetrahydrodipicolinate. 2,3,4,5-Tetrahydrodipicolinate + NAD+ + H2O <=> (2S,4S)-4-Hydroxy-2,3,4,5-tetrahydrodipicolinate + NADH + H+ (R04198, EC 1.17.1.8). Catalysed by 4-hydroxy-tetrahydrodipicolinate reductase: MJ8_00340, MJ8_23140. Alternatively: 2,3,4,5-Tetrahydrodipicolinate + NADP+ + H2O <=> (2S,4S)-4-Hydroxy-2,3,4,5-tetrahydrodipicolinate + NADPH + H+ (R04199, EC 1.17.1.8). Catalysed by 4-hydroxy-tetrahydrodipicolinate reductase: MJ8_00340, MJ8_23140.
(5) 2,3,4,5-Tetrahydrodipicolinate <=> N-Succinyl-2-L-amino-6-oxoheptanedioate. Succinyl-CoA + 2,3,4,5-Tetrahydrodipicolinate + H2O <=> CoA + N-Succinyl-2-L-amino-6-oxoheptanedioate (R04365, EC 2.3.1.117). Catalysed by 2,3,4,5-tetrahydropyridine-2,6-dicarboxylate N-succinyltransferase: MJ8_01490.
(6) N-Succinyl-2-L-amino-6-oxoheptanedioate <=> N-Succinyl-LL-2,6-diaminoheptanedioate. N-Succinyl-LL-2,6-diaminoheptanedioate + 2-Oxoglutarate <=> N-Succinyl-2-L-amino-6-oxoheptanedioate + L-Glutamate (R04475, EC 2.6.1.17). Catalysed by acetylornithine/N-succinyldiaminopimelate aminotransferase: MJ8_08970.
(7) N-Succinyl-LL-2,6-diaminoheptanedioate <=> LL-2,6-Diaminoheptanedioate. N-Succinyl-LL-2,6-diaminoheptanedioate + H2O <=> Succinate + LL-2,6-Diaminoheptanedioate (R02734, EC 3.5.1.18). Catalysed by succinyl-diaminopimelate desuccinylase: MJ8_01450, MJ8_39970.
(8) LL-2,6-Diaminoheptanedioate <=> meso-2,6-Diaminoheptanedioate (R02735, EC 5.1.1.7). Catalysed by diaminopimelate epimerase: MJ8_62680.
(9) meso-2,6-Diaminoheptanedioate <=> L-Lysine. meso-2,6-Diaminoheptanedioate <=> L-Lysine + CO2 (R00451, EC 4.1.1.20). Catalysed by diaminopimelate decarboxylase: MJ8_57150.

## Gluconeogenesis, oxaloacetate => fructose-6P (module M00003, complete in this genome)
(1) Oxaloacetate <=> Phosphoenolpyruvate. ATP + Oxaloacetate <=> ADP + Phosphoenolpyruvate + CO2 (R00341, EC 4.1.1.49). Catalysed by phosphoenolpyruvate carboxykinase (ATP): MJ8_02330.
(2) Phosphoenolpyruvate <=> 2-Phospho-D-glycerate. Reaction R00658 (MJ8_33340), as in step 9 of module M00001.
(3) 2-Phospho-D-glycerate <=> 3-Phospho-D-glycerate. Reaction R01518 (MJ8_00330), as in step 8 of module M00001.
(4) 3-Phospho-D-glycerate <=> 3-Phospho-D-glyceroyl phosphate. Reaction R01512 (MJ8_58890), as in step 7 of module M00001.
(5) 3-Phospho-D-glyceroyl phosphate <=> D-Glyceraldehyde 3-phosphate. Reaction R01061 (MJ8_58870), as in step 6 of module M00001.
(6) D-Glyceraldehyde 3-phosphate <=> Glycerone phosphate. Reaction R01015 (MJ8_34460), as in step 5 of module M00001.
(7) Glycerone phosphate + D-Glyceraldehyde 3-phosphate <=> D-Fructose 1,6-bisphosphate. Reaction R01068 (MJ8_58900, MJ8_17830), as in step 4 of module M00001.
(8) D-Fructose 1,6-bisphosphate <=> D-Fructose 6-phosphate. D-Fructose 1,6-bisphosphate + H2O <=> D-Fructose 6-phosphate + Orthophosphate (R00762, EC 3.1.3.11). Catalysed by fructose-1,6-bisphosphatase II / sedoheptulose-1,7-bisphosphatase: MJ8_38410.

## PreQ1 biosynthesis, GTP => 7-Aminomethyl-7-deazaguanine (module M00988, complete in this genome)
(1) GTP <=> Formamidopyrimidine nucleoside triphosphate. Reaction R00428 (MJ8_38370), as in step 1 of module M00126.
(2) Formamidopyrimidine nucleoside triphosphate <=> 2,5-Diaminopyrimidine nucleoside triphosphate. Reaction R05046 (MJ8_38370), as in step 2 of module M00126.
(3) 2,5-Diaminopyrimidine nucleoside triphosphate <=> 2,5-Diamino-6-(5'-triphosphoryl-3',4'-trihydroxy-2'-oxopentyl)-amino-4-oxopyrimidine. Reaction R05048 (MJ8_38370), as in step 3 of module M00126.
(4) 2,5-Diamino-6-(5'-triphosphoryl-3',4'-trihydroxy-2'-oxopentyl)-amino-4-oxopyrimidine <=> 7,8-Dihydroneopterin 3'-triphosphate. Reaction R04639 (MJ8_38370), as in step 4 of module M00126.
(5) 7,8-Dihydroneopterin 3'-triphosphate <=> 6-Carboxy-5,6,7,8-tetrahydropterin. 7,8-Dihydroneopterin 3'-triphosphate + H2O <=> 6-Carboxy-5,6,7,8-tetrahydropterin + Acetaldehyde + Triphosphate (R09959, EC 4.1.2.50). Catalysed by 6-pyruvoyltetrahydropterin/6-carboxytetrahydropterin synthase: MJ8_15340.
(6) 6-Carboxy-5,6,7,8-tetrahydropterin <=> 7-Carboxy-7-carbaguanine. 6-Carboxy-5,6,7,8-tetrahydropterin <=> 7-Carboxy-7-carbaguanine + Ammonia (R10002, EC 4.3.99.3). Catalysed by 7-carboxy-7-deazaguanine synthase: MJ8_15350.
(7) 7-Carboxy-7-carbaguanine <=> 7-Cyano-7-carbaguanine. 2 ATP + Ammonia + 7-Carboxy-7-carbaguanine <=> 2 AMP + 2 Diphosphate + 7-Cyano-7-carbaguanine (R09978, EC 6.3.4.20). Catalysed by 7-cyano-7-deazaguanine synthase: MJ8_15330.
(8) 7-Cyano-7-carbaguanine <=> 7-Aminomethyl-7-carbaguanine. 7-Aminomethyl-7-carbaguanine + 2 NADP+ <=> 7-Cyano-7-carbaguanine + 2 NADPH + 2 H+ (R07605, EC 1.7.1.13). Catalysed by 7-cyano-7-deazaguanine reductase: MJ8_28380.

## Shikimate pathway, phosphoenolpyruvate + erythrose-4P => chorismate (module M00022, complete in this genome)
(1) Phosphoenolpyruvate + D-Erythrose 4-phosphate <=> 2-Dehydro-3-deoxy-D-arabino-heptonate 7-phosphate. Phosphoenolpyruvate + D-Erythrose 4-phosphate + H2O <=> 2-Dehydro-3-deoxy-D-arabino-heptonate 7-phosphate + Orthophosphate (R01826, EC 2.5.1.54). Catalysed by 3-deoxy-7-phosphoheptulonate synthase: MJ8_02620, MJ8_37690.
(2) 2-Dehydro-3-deoxy-D-arabino-heptonate 7-phosphate <=> 3-Dehydroquinate. 2-Dehydro-3-deoxy-D-arabino-heptonate 7-phosphate <=> 3-Dehydroquinate + Orthophosphate (R03083, EC 4.2.3.4). Catalysed by 3-dehydroquinate synthase: MJ8_57630.
(3) 3-Dehydroquinate <=> 3-Dehydroshikimate. 3-Dehydroquinate <=> 3-Dehydroshikimate + H2O (R03084, EC 4.2.1.10). Catalysed by 3-dehydroquinate dehydratase II: MJ8_32060.
(4) 3-Dehydroshikimate <=> Shikimate. Shikimate + NADP+ <=> 3-Dehydroshikimate + NADPH + H+ (R02413, EC 1.1.1.25). Catalysed by shikimate dehydrogenase: MJ8_00030.
(5) Shikimate <=> Shikimate 3-phosphate. ATP + Shikimate <=> ADP + Shikimate 3-phosphate (R02412, EC 2.7.1.71). Catalysed by shikimate kinase: MJ8_57640.
(6) Shikimate 3-phosphate <=> 5-O-(1-Carboxyvinyl)-3-phosphoshikimate. Phosphoenolpyruvate + Shikimate 3-phosphate <=> Orthophosphate + 5-O-(1-Carboxyvinyl)-3-phosphoshikimate (R03460, EC 2.5.1.19). Catalysed by 3-phosphoshikimate 1-carboxyvinyltransferase: MJ8_04880.
(7) 5-O-(1-Carboxyvinyl)-3-phosphoshikimate <=> Chorismate. 5-O-(1-Carboxyvinyl)-3-phosphoshikimate <=> Chorismate + Orthophosphate (R01714, EC 4.2.3.5). Catalysed by chorismate synthase: MJ8_19310.

## Glyoxylate cycle (module M00012, complete in this genome)
(1) Acetyl-CoA + Oxaloacetate <=> Citrate. Reaction R00351 (MJ8_34550, MJ8_59440, MJ8_59450), as in step 1 of module M00009.
(2) Citrate <=> cis-Aconitate. Reaction R01325 (MJ8_62830), as in step 2 of module M00009.
(3) cis-Aconitate <=> Isocitrate. Reaction R01900 (MJ8_62830), as in step 2 of module M00009.
(4) Isocitrate <=> Glyoxylate. Isocitrate <=> Succinate + Glyoxylate (R00479, EC 4.1.3.1). Catalysed by isocitrate/methylisocitrate lyase: MJ8_11710.
(5) Acetyl-CoA + Glyoxylate <=> (S)-Malate. (S)-Malate + CoA <=> Acetyl-CoA + H2O + Glyoxylate (R00472, EC 2.3.3.9). Catalysed by malate synthase: MJ8_01020. Alternatively: L-Malyl-CoA <=> Acetyl-CoA + Glyoxylate (R00473, EC 4.1.3.24). Catalysed by malyl-CoA/(S)-citramalyl-CoA lyase: MJ8_41070. Then: L-Malyl-CoA + H2O <=> (S)-Malate + CoA (R10612). No gene is listed for this reaction.
(6) (S)-Malate <=> Oxaloacetate. Reaction R00342 (MJ8_62610), as in step 10 of module M00009.

## UDP-MurNAc biosynthesis, Fru-6P => UDP-MurNAc (module M00995, complete in this genome)
(1) D-Fructose 6-phosphate <=> D-Glucosamine 6-phosphate. L-Glutamine + D-Fructose 6-phosphate <=> L-Glutamate + D-Glucosamine 6-phosphate (R00768, EC 2.6.1.16). Catalysed by glutamine---fructose-6-phosphate transaminase (isomerizing): MJ8_03730, MJ8_13250, MJ8_37760.
(2) D-Glucosamine 6-phosphate <=> alpha-D-Glucosamine 1-phosphate. alpha-D-Glucosamine 1-phosphate <=> D-Glucosamine 6-phosphate (R02060, EC 5.4.2.10). Catalysed by phosphoglucosamine mutase: MJ8_59710.
(3) alpha-D-Glucosamine 1-phosphate <=> N-Acetyl-alpha-D-glucosamine 1-phosphate. Acetyl-CoA + alpha-D-Glucosamine 1-phosphate <=> CoA + N-Acetyl-alpha-D-glucosamine 1-phosphate (R05332, EC 2.3.1.157). Catalysed by bifunctional UDP-N-acetylglucosamine pyrophosphorylase / glucosamine-1-phosphate N-acetyltransferase: MJ8_37770.
(4) N-Acetyl-alpha-D-glucosamine 1-phosphate <=> UDP-N-acetyl-alpha-D-glucosamine. UTP + N-Acetyl-alpha-D-glucosamine 1-phosphate <=> Diphosphate + UDP-N-acetyl-alpha-D-glucosamine (R00416, EC 2.7.7.23). Catalysed by bifunctional UDP-N-acetylglucosamine pyrophosphorylase / glucosamine-1-phosphate N-acetyltransferase: MJ8_37770.
(5) UDP-N-acetyl-alpha-D-glucosamine <=> UDP-N-acetyl-3-(1-carboxyvinyl)-D-glucosamine. Phosphoenolpyruvate + UDP-N-acetyl-alpha-D-glucosamine <=> UDP-N-acetyl-3-(1-carboxyvinyl)-D-glucosamine + Orthophosphate (R00660, EC 2.5.1.7). Catalysed by UDP-N-acetylglucosamine 1-carboxyvinyltransferase: MJ8_11120.
(6) UDP-N-acetyl-3-(1-carboxyvinyl)-D-glucosamine <=> UDP-N-acetylmuramate. UDP-N-acetylmuramate + NAD+ <=> UDP-N-acetyl-3-(1-carboxyvinyl)-D-glucosamine + NADH + H+ (R03191, EC 1.3.1.98). Catalysed by UDP-N-acetylmuramate dehydrogenase: MJ8_42710. Alternatively: UDP-N-acetylmuramate + NADP+ <=> UDP-N-acetyl-3-(1-carboxyvinyl)-D-glucosamine + NADPH + H+ (R03192, EC 1.3.1.98). Catalysed by UDP-N-acetylmuramate dehydrogenase: MJ8_42710.

## Tryptophan biosynthesis, chorismate => tryptophan (module M00023, complete in this genome)
(1) Chorismate <=> Anthranilate. Chorismate + Ammonia <=> Anthranilate + Pyruvate + H2O (R00985, EC 4.1.3.27). Catalysed by anthranilate synthase: MJ8_51150. Alternatively: Chorismate + L-Glutamine <=> Anthranilate + Pyruvate + L-Glutamate (R00986, EC 4.1.3.27). Catalysed by anthranilate synthase: MJ8_51150.
(2) Anthranilate <=> N-(5-Phospho-D-ribosyl)anthranilate. N-(5-Phospho-D-ribosyl)anthranilate + Diphosphate <=> Anthranilate + 5-Phospho-alpha-D-ribose 1-diphosphate (R01073, EC 2.4.2.18). Catalysed by anthranilate phosphoribosyltransferase: MJ8_34480.
(3) N-(5-Phospho-D-ribosyl)anthranilate <=> 1-(2-Carboxyphenylamino)-1-deoxy-D-ribulose 5-phosphate (R03509, EC 5.3.1.24). Catalysed by phosphoribosylanthranilate isomerase: MJ8_02140.
(4) 1-(2-Carboxyphenylamino)-1-deoxy-D-ribulose 5-phosphate <=> Indoleglycerol phosphate. 1-(2-Carboxyphenylamino)-1-deoxy-D-ribulose 5-phosphate <=> Indoleglycerol phosphate + CO2 + H2O (R03508, EC 4.1.1.48). Catalysed by indole-3-glycerol phosphate synthase: MJ8_34490.
(5) Indoleglycerol phosphate <=> L-Tryptophan. L-Serine + Indoleglycerol phosphate <=> L-Tryptophan + D-Glyceraldehyde 3-phosphate + H2O (R02722, EC 4.2.1.20). Catalysed by tryptophan synthase alpha chain: MJ8_02160; tryptophan synthase beta chain: MJ8_02150.

## Ornithine biosynthesis, glutamate => ornithine (module M00028, complete in this genome)
(1) L-Glutamate <=> N-Acetyl-L-glutamate. Acetyl-CoA + L-Glutamate <=> CoA + N-Acetyl-L-glutamate (R00259, EC 2.3.1.1). Catalysed by glutamate N-acetyltransferase / amino-acid N-acetyltransferase: MJ8_56720.
(2) N-Acetyl-L-glutamate <=> N-Acetyl-L-glutamate 5-phosphate. ATP + N-Acetyl-L-glutamate <=> ADP + N-Acetyl-L-glutamate 5-phosphate (R02649, EC 2.7.2.8). Catalysed by acetylglutamate kinase: MJ8_01650.
(3) N-Acetyl-L-glutamate 5-phosphate <=> N-Acetyl-L-glutamate 5-semialdehyde. N-Acetyl-L-glutamate 5-semialdehyde + Orthophosphate + NADP+ <=> N-Acetyl-L-glutamate 5-phosphate + NADPH + H+ (R03443, EC 1.2.1.38). Catalysed by N-acetyl-gamma-glutamyl-phosphate reductase: MJ8_31670.
(4) N-Acetyl-L-glutamate 5-semialdehyde <=> N-Acetylornithine. N-Acetylornithine + 2-Oxoglutarate <=> N-Acetyl-L-glutamate 5-semialdehyde + L-Glutamate (R02283, EC 2.6.1.11). Catalysed by acetylornithine/N-succinyldiaminopimelate aminotransferase: MJ8_08970.
(5) N-Acetylornithine <=> L-Ornithine. N-Acetylornithine + H2O <=> Acetate + L-Ornithine (R00669, EC 3.5.1.16). Catalysed by acetylornithine deacetylase: MJ8_10190, MJ8_44370, MJ8_44870. Alternatively: N-Acetylornithine + L-Glutamate <=> L-Ornithine + N-Acetyl-L-glutamate (R02282, EC 2.3.1.35). Catalysed by glutamate N-acetyltransferase / amino-acid N-acetyltransferase: MJ8_56720.

## Pyrimidine degradation, uracil => beta-alanine, thymine => 3-aminoisobutanoate (module M00046, complete in this genome)
(1) Uracil <=> 5,6-Dihydrouracil. 5,6-Dihydrouracil + NAD+ <=> Uracil + NADH + H+ (R00977, EC 1.3.1.1). Catalysed by dihydropyrimidine dehydrogenase (NAD+) subunit PreT: MJ8_43300; dihydropyrimidine dehydrogenase (NAD+) subunit PreA: MJ8_43290.
(2) 5,6-Dihydrouracil <=> 3-Ureidopropionate. 5,6-Dihydrouracil + H2O <=> 3-Ureidopropionate (R02269, EC 3.5.2.2). Catalysed by dihydropyrimidinase: MJ8_39330, MJ8_43190.
(3) 3-Ureidopropionate <=> beta-Alanine. 3-Ureidopropionate + H2O <=> beta-Alanine + CO2 + Ammonia (R00905, EC 3.5.1.6). Catalysed by beta-ureidopropionase / N-carbamoyl-L-amino-acid hydrolase: MJ8_39290, MJ8_43200.
(4) New starting compound: Thymine <=> (R)-5,6-Dihydrothymine. (R)-5,6-Dihydrothymine + NAD+ <=> Thymine + NADH + H+ (R11026, EC 1.3.1.1). Catalysed by dihydropyrimidine dehydrogenase (NAD+) subunit PreT: MJ8_43300; dihydropyrimidine dehydrogenase (NAD+) subunit PreA: MJ8_43290.
(5) (R)-5,6-Dihydrothymine <=> (R)-3-Ureidoisobutyrate. (R)-5,6-Dihydrothymine + H2O <=> (R)-3-Ureidoisobutyrate (R03055, EC 3.5.2.2). Catalysed by dihydropyrimidinase: MJ8_39330, MJ8_43190.
(6) (R)-3-Ureidoisobutyrate <=> (R)-3-Amino-2-methylpropanoate. (R)-3-Ureidoisobutyrate + H2O <=> (R)-3-Amino-2-methylpropanoate + CO2 + Ammonia (R04666, EC 3.5.1.6). Catalysed by beta-ureidopropionase / N-carbamoyl-L-amino-acid hydrolase: MJ8_39290, MJ8_43200.

## Threonine biosynthesis, aspartate => homoserine => threonine (module M00018, complete in this genome)
(1) L-Aspartate <=> 4-Phospho-L-aspartate. Reaction R00480 (MJ8_56540), as in step 1 of module M00016.
(2) 4-Phospho-L-aspartate <=> L-Aspartate 4-semialdehyde. Reaction R02291 (MJ8_63190), as in step 2 of module M00016.
(3) L-Aspartate 4-semialdehyde <=> L-Homoserine. L-Homoserine + NAD+ <=> L-Aspartate 4-semialdehyde + NADH + H+ (R01773, EC 1.1.1.3). Catalysed by homoserine dehydrogenase: MJ8_38420. Alternatively: L-Homoserine + NADP+ <=> L-Aspartate 4-semialdehyde + NADPH + H+ (R01775, EC 1.1.1.3). Catalysed by homoserine dehydrogenase: MJ8_38420.
(4) L-Homoserine <=> O-Phospho-L-homoserine. ATP + L-Homoserine <=> ADP + O-Phospho-L-homoserine (R01771, EC 2.7.1.39). Catalysed by homoserine kinase type II: MJ8_19610.
(5) O-Phospho-L-homoserine <=> L-Threonine. O-Phospho-L-homoserine + H2O <=> L-Threonine + Orthophosphate (R01466, EC 4.2.3.1). Catalysed by threonine synthase: MJ8_19700, MJ8_48440.

## Adenine ribonucleotide degradation, AMP => Urate (module M00958, complete in this genome)
(1) AMP <=> IMP. Reaction R00181. No gene is listed for this step.
(2) IMP <=> Inosine. IMP + H2O <=> Inosine + Orthophosphate (R01126, EC 3.1.3.5). Catalysed by 5'/3'-nucleotidase: MJ8_38870; 5'-nucleotidase / UDP-sugar diphosphatase: MJ8_53190.
(3) From the substrate of step 1: AMP <=> Adenosine. AMP + H2O <=> Adenosine + Orthophosphate (R00183, EC 3.1.3.5). Catalysed by 5'/3'-nucleotidase: MJ8_38870; 5'-nucleotidase / UDP-sugar diphosphatase: MJ8_53190.
(4) Adenosine <=> Inosine. Adenosine + H2O <=> Inosine + Ammonia (R01560, EC 3.5.4.4). Catalysed by adenosine deaminase: MJ8_53970; purine-nucleoside/S-methyl-5'-thioadenosine phosphorylase / adenosine deaminase: MJ8_50400.
(5) Inosine <=> Hypoxanthine. Inosine + Orthophosphate <=> Hypoxanthine + alpha-D-Ribose 1-phosphate (R01863, EC 2.4.2.1). Catalysed by purine-nucleoside phosphorylase: MJ8_54010; purine-nucleoside phosphorylase: MJ8_35660; purine-nucleoside/S-methyl-5'-thioadenosine phosphorylase / adenosine deaminase: MJ8_50400.
(6) Hypoxanthine <=> Xanthine. Hypoxanthine + NAD+ + H2O <=> Xanthine + NADH + H+ (R01768, EC 1.17.1.4). Catalysed by xanthine dehydrogenase YagR molybdenum-binding subunit: MJ8_25810, MJ8_45770; xanthine dehydrogenase YagS FAD-binding subunit: MJ8_25820, MJ8_45780; xanthine dehydrogenase small subunit: MJ8_04320; xanthine dehydrogenase large subunit: MJ8_04330.
(7) Xanthine <=> Urate. Xanthine + NAD+ + H2O <=> Urate + NADH + H+ (R02103, EC 1.17.1.4). Catalysed by xanthine dehydrogenase YagR molybdenum-binding subunit: MJ8_25810, MJ8_45770; xanthine dehydrogenase YagS FAD-binding subunit: MJ8_25820, MJ8_45780; xanthine dehydrogenase small subunit: MJ8_04320; xanthine dehydrogenase large subunit: MJ8_04330.

## Guanine ribonucleotide biosynthesis, IMP => GDP,GTP (module M00050, complete in this genome)
(1) IMP <=> Xanthosine 5'-phosphate. IMP + NAD+ + H2O <=> Xanthosine 5'-phosphate + NADH + H+ (R01130, EC 1.1.1.205). Catalysed by IMP dehydrogenase: MJ8_30670.
(2) Xanthosine 5'-phosphate <=> GMP. ATP + Xanthosine 5'-phosphate + Ammonia <=> AMP + Diphosphate + GMP (R01230, EC 6.3.5.2). Catalysed by GMP synthase (glutamine-hydrolysing): MJ8_12680, MJ8_23760, MJ8_62020. Alternatively: ATP + Xanthosine 5'-phosphate + L-Glutamine + H2O <=> AMP + Diphosphate + GMP + L-Glutamate (R01231, EC 6.3.5.2). Catalysed by GMP synthase (glutamine-hydrolysing): MJ8_12680, MJ8_23760, MJ8_62020.
(3) GMP <=> GDP. ATP + GMP <=> ADP + GDP (R00332, EC 2.7.4.8). Catalysed by guanylate kinase: MJ8_22340.
(4) GDP <=> GTP. ATP + GDP <=> ADP + GTP (R00330, EC 2.7.4.6). Catalysed by nucleoside-diphosphate kinase: MJ8_22890.

## Pyrimidine ribonucleotide biosynthesis, UMP => UDP/UTP,CDP/CTP (module M00052, complete in this genome)
(1) UMP <=> UDP. ATP + UMP <=> ADP + UDP (R00158, EC 2.7.4.22). Catalysed by uridylate kinase: MJ8_34660.
(2) UDP <=> UTP. ATP + UDP <=> ADP + UTP (R00156, EC 2.7.4.6). Catalysed by nucleoside-diphosphate kinase: MJ8_22890.
(3) UTP <=> CTP. ATP + UTP + Ammonia <=> ADP + Orthophosphate + CTP (R00571, EC 6.3.4.2). Catalysed by CTP synthase: MJ8_34430. Alternatively: ATP + UTP + L-Glutamine + H2O <=> ADP + Orthophosphate + CTP + L-Glutamate (R00573, EC 6.3.4.2). Catalysed by CTP synthase: MJ8_34430.
(4) CTP <=> CDP. ATP + CDP <=> ADP + CTP (R00570, EC 2.7.4.6). Catalysed by nucleoside-diphosphate kinase: MJ8_22890.

## Glucuronate degradation, glucuronate => pyruvate + glyceraldehyde-3P (module M00061, complete in this genome)
(1) D-Glucuronate <=> D-Fructuronate (R01482, EC 5.3.1.12). Catalysed by glucuronate isomerase: MJ8_60840.
(2) D-Fructuronate <=> D-Mannonate. D-Mannonate + NAD+ <=> D-Fructuronate + NADH + H+ (R02454, EC 1.1.1.57). Catalysed by fructuronate reductase: MJ8_54360, MJ8_60850.
(3) D-Mannonate <=> 2-Dehydro-3-deoxy-D-gluconate. D-Mannonate <=> 2-Dehydro-3-deoxy-D-gluconate + H2O (R05606, EC 4.2.1.8). Catalysed by mannonate dehydratase: MJ8_45330, MJ8_45360.
(4) 2-Dehydro-3-deoxy-D-gluconate <=> 2-Dehydro-3-deoxy-6-phospho-D-gluconate. ATP + 2-Dehydro-3-deoxy-D-gluconate <=> ADP + 2-Dehydro-3-deoxy-6-phospho-D-gluconate (R01541, EC 2.7.1.45). Catalysed by 2-dehydro-3-deoxygluconokinase: MJ8_39830.
(5) 2-Dehydro-3-deoxy-6-phospho-D-gluconate <=> Pyruvate + D-Glyceraldehyde 3-phosphate. 2-Dehydro-3-deoxy-6-phospho-D-gluconate <=> D-Glyceraldehyde 3-phosphate + Pyruvate (R05605, EC 4.1.2.14). Catalysed by 2-dehydro-3-deoxyphosphogluconate aldolase / (4S)-4-hydroxy-2-oxoglutarate aldolase: MJ8_53050.

## ADP-LDmanHep biosynthesis, sedoheptulose-7P => ADP-LDmanHep (module M00064, complete in this genome)
(1) Sedoheptulose 7-phosphate <=> D-glycero-beta-D-manno-Heptose 7-phosphate (R05645, EC 5.3.1.28). Catalysed by D-sedoheptulose 7-phosphate isomerase: MJ8_49750.
(2) D-glycero-beta-D-manno-Heptose 7-phosphate <=> D-glycero-beta-D-manno-Heptose 1,7-bisphosphate. ATP + D-glycero-beta-D-manno-Heptose 7-phosphate <=> ADP + D-glycero-beta-D-manno-Heptose 1,7-bisphosphate (R05646, EC 2.7.1.167). Catalysed by D-beta-D-heptose 7-phosphate kinase / D-beta-D-heptose 1-phosphate adenosyltransferase: MJ8_49760.
(3) D-glycero-beta-D-manno-Heptose 1,7-bisphosphate <=> D-glycero-beta-D-manno-Heptose 1-phosphate. D-glycero-beta-D-manno-Heptose 1,7-bisphosphate + H2O <=> D-glycero-beta-D-manno-Heptose 1-phosphate + Orthophosphate (R05647, EC 3.1.3.82). Catalysed by D-glycero-D-manno-heptose 1,7-bisphosphate phosphatase: MJ8_49740.
(4) D-glycero-beta-D-manno-Heptose 1-phosphate <=> ADP-D-glycero-beta-D-manno-heptose. ATP + D-glycero-beta-D-manno-Heptose 1-phosphate <=> Diphosphate + ADP-D-glycero-beta-D-manno-heptose (R05644, EC 2.7.7.70). Catalysed by D-beta-D-heptose 7-phosphate kinase / D-beta-D-heptose 1-phosphate adenosyltransferase: MJ8_49760.
(5) ADP-D-glycero-beta-D-manno-heptose <=> ADP-L-glycero-beta-D-manno-heptose (R05176, EC 5.1.3.20). Catalysed by ADP-L-glycero-D-manno-heptose 6-epimerase: MJ8_49770.

## Histidine degradation, histidine => N-formiminoglutamate => glutamate (module M00045, complete in this genome)
(1) L-Histidine <=> Urocanate. L-Histidine <=> Urocanate + Ammonia (R01168, EC 4.3.1.3). Catalysed by histidine ammonia-lyase: MJ8_17450, MJ8_28710, MJ8_43890.
(2) Urocanate <=> 4-Imidazolone-5-propanoate. 4-Imidazolone-5-propanoate <=> Urocanate + H2O (R02914, EC 4.2.1.49). Catalysed by urocanate hydratase: MJ8_28730.
(3) 4-Imidazolone-5-propanoate <=> N-Formimino-L-glutamate. 4-Imidazolone-5-propanoate + H2O <=> N-Formimino-L-glutamate (R02288, EC 3.5.2.7). Catalysed by imidazolonepropionase: MJ8_28700.
(4) N-Formimino-L-glutamate <=> N-Formyl-L-glutamate. N-Formimino-L-glutamate + H2O <=> N-Formyl-L-glutamate + Ammonia (R02286, EC 3.5.3.13). Catalysed by formimidoylglutamate deiminase: MJ8_28690.
(5) N-Formyl-L-glutamate <=> L-Glutamate. N-Formyl-L-glutamate + H2O <=> Formate + L-Glutamate (R00525, EC 3.5.1.68). Catalysed by N-formylglutamate deformylase: MJ8_28720.

## NAD biosynthesis, aspartate => quinolinate => NAD (module M00115, complete in this genome)
(1) L-Aspartate <=> Iminoaspartate. L-Aspartate + Oxygen <=> Iminoaspartate + Hydrogen peroxide (R00481, EC 1.4.3.16). Catalysed by L-aspartate oxidase: MJ8_15240.
(2) Iminoaspartate <=> Quinolinate. Quinolinate + 2 H2O + Orthophosphate <=> Iminoaspartate + Glycerone phosphate (R04292, EC 2.5.1.72). Catalysed by quinolinate synthase: MJ8_15250.
(3) Quinolinate <=> Nicotinate D-ribonucleotide. Nicotinate D-ribonucleotide + Diphosphate + CO2 <=> Quinolinate + 5-Phospho-alpha-D-ribose 1-diphosphate (R03348, EC 2.4.2.19). Catalysed by nicotinate-nucleotide pyrophosphorylase (carboxylating): MJ8_15230.
(4) Nicotinate D-ribonucleotide <=> Deamino-NAD+. ATP + Nicotinate D-ribonucleotide <=> Diphosphate + Deamino-NAD+ (R03005, EC 2.7.7.18). Catalysed by nicotinate-nucleotide adenylyltransferase: MJ8_60650.
(5) Deamino-NAD+ <=> NAD+. ATP + Deamino-NAD+ + Ammonia <=> AMP + Diphosphate + NAD+ (R00189, EC 6.3.1.5). Catalysed by NAD+ synthase: MJ8_16510, MJ8_37580.

## Pantothenate biosynthesis, valine/L-aspartate => pantothenate (module M00119, complete in this genome)
(1) L-Valine <=> 3-Methyl-2-oxobutanoic acid. Reaction R01214 (MJ8_10170, MJ8_20620, MJ8_50280), as in step 5 of module M00019.
(2) 3-Methyl-2-oxobutanoic acid <=> 2-Dehydropantoate. 5,10-Methylenetetrahydrofolate + 3-Methyl-2-oxobutanoic acid + H2O <=> Tetrahydrofolate + 2-Dehydropantoate (R01226, EC 2.1.2.11). Catalysed by 3-methyl-2-oxobutanoate hydroxymethyltransferase: MJ8_15270, MJ8_31990, MJ8_43900.
(3) 2-Dehydropantoate <=> (R)-Pantoate. (R)-Pantoate + NADP+ <=> 2-Dehydropantoate + NADPH + H+ (R02472, EC 1.1.1.169). Catalysed by 2-dehydropantoate 2-reductase: MJ8_01460, MJ8_01930, MJ8_18600.
(4) New starting compound: L-Aspartate <=> beta-Alanine. L-Aspartate <=> beta-Alanine + CO2 (R00489, EC 4.1.1.11). Catalysed by aspartate 1-decarboxylase: MJ8_15170.
(5) (R)-Pantoate + beta-Alanine <=> Pantothenate. ATP + (R)-Pantoate + beta-Alanine <=> AMP + Diphosphate + Pantothenate (R02473, EC 6.3.2.1). Catalysed by pantoate--beta-alanine ligase: MJ8_15280, MJ8_31980.

## Coenzyme A biosynthesis, pantothenate => CoA (module M00120, complete in this genome)
(1) Pantothenate <=> D-4'-Phosphopantothenate. ATP + Pantothenate <=> ADP + D-4'-Phosphopantothenate (R03018, EC 2.7.1.33). Catalysed by type I pantothenate kinase: MJ8_02390.
(2) D-4'-Phosphopantothenate <=> (R)-4'-Phosphopantothenoyl-L-cysteine. CTP + D-4'-Phosphopantothenate + L-Cysteine <=> CMP + Diphosphate + (R)-4'-Phosphopantothenoyl-L-cysteine (R04231, EC 6.3.2.5). Catalysed by phosphopantothenoylcysteine decarboxylase / phosphopantothenate---cysteine ligase: MJ8_53940.
(3) (R)-4'-Phosphopantothenoyl-L-cysteine <=> Pantetheine 4'-phosphate. (R)-4'-Phosphopantothenoyl-L-cysteine <=> Pantetheine 4'-phosphate + CO2 (R03269, EC 4.1.1.36). Catalysed by phosphopantothenoylcysteine decarboxylase / phosphopantothenate---cysteine ligase: MJ8_53940.
(4) Pantetheine 4'-phosphate <=> Dephospho-CoA. ATP + Pantetheine 4'-phosphate <=> Diphosphate + Dephospho-CoA (R03035, EC 2.7.7.3). Catalysed by pantetheine-phosphate adenylyltransferase: MJ8_35320.
(5) Dephospho-CoA <=> CoA. ATP + Dephospho-CoA <=> ADP + CoA (R00130, EC 2.7.1.24). Catalysed by dephospho-CoA kinase: MJ8_00040.

## Biotin biosynthesis, pimeloyl-ACP/CoA => biotin (module M00123, complete in this genome)
(1) Pimeloyl-[acyl-carrier protein] <=> 8-Amino-7-oxononanoate. Pimeloyl-[acyl-carrier protein] + L-Alanine <=> 8-Amino-7-oxononanoate + Acyl-carrier protein + CO2 (R10124, EC 2.3.1.47). Catalysed by 8-amino-7-oxononanoate synthase: MJ8_15210.
(2) New starting compound: Pimeloyl-CoA <=> 8-Amino-7-oxononanoate. Pimeloyl-CoA + L-Alanine <=> 8-Amino-7-oxononanoate + CoA + CO2 (R03210, EC 2.3.1.47). Catalysed by 8-amino-7-oxononanoate synthase: MJ8_15210.
(3) 8-Amino-7-oxononanoate <=> 7,8-Diaminononanoate. S-Adenosyl-L-methionine + 8-Amino-7-oxononanoate <=> S-Adenosyl-4-methylthio-2-oxobutanoate + 7,8-Diaminononanoate (R03231, EC 2.6.1.62). Catalysed by adenosylmethionine---8-amino-7-oxononanoate aminotransferase: adenosylmethionine-8-amino-7-o (MJ8_15190).
(4) 7,8-Diaminononanoate <=> Dethiobiotin. ATP + 7,8-Diaminononanoate + CO2 <=> ADP + Orthophosphate + Dethiobiotin (R03182, EC 6.3.3.3). Catalysed by dethiobiotin synthetase: MJ8_15200.
(5) Dethiobiotin <=> Biotin. Dethiobiotin + Sulfur donor + 2 S-Adenosyl-L-methionine + 2 e- + 2 H+ <=> Biotin + 2 L-Methionine + 2 5'-Deoxyadenosine (R01078, EC 2.8.1.6). Catalysed by biotin synthase: MJ8_15220.

## Galactonate degradation, De Ley-Doudoroff pathway, galactonate => glycerate-3P (module M00552, complete in this genome)
(1) D-Galactonate <=> 2-Dehydro-3-deoxy-D-galactonate. D-Galactonate <=> 2-Dehydro-3-deoxy-D-galactonate + H2O (R03033, EC 4.2.1.6). Catalysed by galactonate dehydratase: MJ8_05450, MJ8_50050, MJ8_51660, MJ8_51710, MJ8_51770.
(2) 2-Dehydro-3-deoxy-D-galactonate <=> 2-Dehydro-3-deoxy-6-phospho-D-galactonate. ATP + 2-Dehydro-3-deoxy-D-galactonate <=> ADP + 2-Dehydro-3-deoxy-6-phospho-D-galactonate (R03387, EC 2.7.1.58). Catalysed by 2-dehydro-3-deoxygalactonokinase: MJ8_00900.
(3) 2-Dehydro-3-deoxy-6-phospho-D-galactonate <=> D-Glyceraldehyde 3-phosphate. 2-Dehydro-3-deoxy-6-phospho-D-galactonate <=> Pyruvate + D-Glyceraldehyde 3-phosphate (R01064, EC 4.1.2.21). Catalysed by 2-dehydro-3-deoxyphosphogalactonate aldolase: MJ8_00890.
(4) D-Glyceraldehyde 3-phosphate <=> 3-Phospho-D-glyceroyl phosphate. Reaction R01061 (MJ8_58870), as in step 6 of module M00001.
(5) 3-Phospho-D-glyceroyl phosphate <=> 3-Phospho-D-glycerate. Reaction R01512 (MJ8_58890), as in step 7 of module M00001.

## Molybdenum cofactor biosynthesis, GTP => molybdenum cofactor (module M00880, complete in this genome)
(1) GTP <=> (8S)-3',8-Cyclo-7,8-dihydroguanosine 5'-triphosphate. GTP + S-Adenosyl-L-methionine + Reduced acceptor <=> (8S)-3',8-Cyclo-7,8-dihydroguanosine 5'-triphosphate + 5'-Deoxyadenosine + L-Methionine + Acceptor (R09394, EC 4.1.99.22). Catalysed by GTP 3',8-cyclase: MJ8_34150.
(2) (8S)-3',8-Cyclo-7,8-dihydroguanosine 5'-triphosphate <=> Precursor Z. (8S)-3',8-Cyclo-7,8-dihydroguanosine 5'-triphosphate + H2O <=> Precursor Z + Diphosphate (R11372, EC 4.6.1.17). Catalysed by cyclic pyranopterin monophosphate synthase: MJ8_34500.
(3) Precursor Z <=> Molybdopterin. Precursor Z + 2 Thiocarboxy-[sulfur-carrier protein] <=> Molybdopterin + 2 Sulfur-carrier protein (R09395, EC 2.8.1.12). Catalysed by molybdopterin synthase catalytic subunit: MJ8_22830.
